KBase model GCF_000325745.1: Porphyrin and chlorophyll metabolism
Organism: Liberibacter crescens BT-1
20 reactions and 9 genes.
The model file names no subsystems; reactions are grouped by the subsystem or pathway that their identifiers have in BiGG, VMH, KEGG or MetaCyc, so a group may be only a fragment of its pathway.

1. Uroporphyrinogen I carboxy-lyase, EC 4.1.1.37
   4 H+ + UroporphyrinogenI ⇌ 4 CO2 + CoproporphyrinogenI  (cytosol)
   Genes: B488_RS06735
   KEGG R04972

2. L-Glutamate:tRNA(Glu) ligase (AMP-forming), EC 6.1.1.17, 6.1.1.24
   ATP + L-Glutamate + tRNA-Glu → PPi + AMP + H+ + L-Glutamyl-tRNA-Glu  (cytosol)
   Genes: B488_RS03115
   KEGG R05578

3. 5-aminolevulinate hydro-lyase (adding 5-aminolevulinate and cyclizing; porphobilinogen-forming), EC 4.2.1.24
   2 5-Aminolevulinate → 2 H2O + H+ + Porphobilinogen  (cytosol)
   Genes: B488_RS05315
   KEGG R00036

4. porphobilinogen:(4-[2-carboxyethyl]-3-[carboxymethyl]pyrrol-2-yl)methyltransferase (hydrolysing), EC 2.5.1.61, 4.3.1.8
   H2O + 4 Porphobilinogen → 4 NH3 + Hydroxymethylbilane  (cytosol)
   Genes: B488_RS03650
   KEGG R00084

5. Hydroxymethylbilane hydro-lyase(cyclizing), EC 4.2.1.75
   Hydroxymethylbilane ⇌ H2O + UroporphyrinogenIII  (cytosol)
   Genes: B488_RS03655
   KEGG R03165

6. Uroporphyrinogen-III carboxy-lyase, EC 4.1.1.37
   4 H+ + UroporphyrinogenIII ⇌ 4 CO2 + CoproporphyrinogenIII  (cytosol)
   Genes: B488_RS06735
   KEGG R03197

7. Coproporphyrinogen:oxygen oxidoreductase(decarboxylating), EC 1.3.3.3
   O2 + 2 H+ + CoproporphyrinogenIII ⇌ 2 H2O + 2 CO2 + ProtoporphyrinogenIX  (cytosol)
   Genes: B488_RS04025
   KEGG R03220

8. Protoporphyrinogen-IX:oxygen oxidoreductase, EC 1.3.3.4
   3 O2 + 2 ProtoporphyrinogenIX → 6 H2O + 2 Protoporphyrin  (cytosol)
   KEGG R03222

9. protoheme ferro-lyase (protoporphyrin-forming), EC 4.99.1.1
   Protoporphyrin + Fe2+ ⇌ Heme + 2 H+  (cytosol)
   Genes: B488_RS02825
   KEGG R00310

10. protoheme IX farnesyltransferase, EC 2.5.1.-
   H2O + Heme + Farnesyldiphosphate ⇌ PPi + H+ + hemeO  (cytosol)
   Genes: B488_RS01100
   KEGG R07411

11. S-Adenosyl-L-methionine:uroporphyrin-III C-methyltransferase, EC 2.1.1.107
   2 S-Adenosyl-L-methionine + UroporphyrinogenIII → 2 S-Adenosyl-homocysteine + H+ + Precorrin 2  (cytosol)
   KEGG R03194

12. S-Adenosyl-L-methionine:uroporphyrin-III C-methyltransferase, EC 1.3.1.76
   NAD + Precorrin 2 → NADH + 2 H+ + Sirohydrochlorin  (cytosol)
   KEGG R03947

13. S-Adenosyl-L-methionine:uroporphyrin-III C-methyltransferase, EC 4.99.1.4
   Sirohydrochlorin + Fe2+ → 2 H+ + Siroheme  (cytosol)
   KEGG R02864

14. Nicotinate-nucleotide:dimethylbenzimidazole phospho-D-ribosyltransferase, EC 2.4.2.21
   Nicotinate ribonucleotide + Dimethylbenzimidazole ⇌ H+ + Niacin + alpha-Ribazole 5'-phosphate  (cytosol)
   Genes: B488_RS06105
   KEGG R04148

15. alpha-ribazole 5-phosphate phosphatase, EC 3.1.3.73
   H2O + alpha-Ribazole 5'-phosphate → Phosphate + alpha-Ribazole  (cytosol)
   KEGG R04594

16. Adenosylcobalamin 5'-phosphate synthase, EC 2.7.8.26
   alpha-Ribazole + Adenosylcobinamide-GDP → H+ + GMP + Calomide  (cytosol)
   KEGG R05223

17. Fe(II):oxygen oxidoreductase, EC 1.16.3.1
   2 H2O + 4 fe3 → O2 + 4 H+ + 4 Fe2+  (cytosol)
   KEGG R00078

18. ATP:cobinamide Cobeta-adenosyltransferase, EC 2.5.1.17
   ATP + H+ + Cobinamide → Triphosphate + Adenosyl cobinamide  (cytosol)
   KEGG R07268

19. Adenosyl cobinamide kinase, EC 2.7.1.156
   ATP + Adenosyl cobinamide → ADP + H+ + Adenosyl cobinamide phosphate  (cytosol)
   KEGG R05221

20. Adenosyl cobinamide phosphate guanyltransferase, EC 2.7.7.62
   GTP + Adenosyl cobinamide phosphate → PPi + H+ + Adenosylcobinamide-GDP  (cytosol)
   KEGG R05222

Genes: B488_RS06735, B488_RS03650, B488_RS03655, B488_RS03115, B488_RS05315, B488_RS01100, B488_RS04025, B488_RS06105, B488_RS02825